One subsystem of Bifidobacterium_longum_MODEL (pavan-kumar-s/community_modelling), a genome-scale metabolic model of Bifidobacterium longum: 4 reactions and 5 genes.
The model file names no subsystems; reactions are grouped by the subsystem or pathway that their identifiers have in BiGG, VMH, KEGG or MetaCyc, so a group may be only a fragment of its pathway.

1. Acetyl-CoA:acetyl-CoA C-acetyltransferase, EC 2.3.1.9
   2 Acetyl-CoA => CoA + Acetoacetyl-CoA  (cytosol)
   Genes: Bifidobacterium_longum.CDS.325 and Bifidobacterium_longum.CDS.324

2. (S)-3-Hydroxybutanoyl-CoA:NAD+ oxidoreductase, EC 1.1.1.35, 1.1.1.211
   NAD + (S)-3-Hydroxybutyryl-CoA <=> NADH + H+ + Acetoacetyl-CoA  (cytosol)
   Genes: Bifidobacterium_longum.CDS.1274 or Bifidobacterium_longum.CDS.804

3. (S)-3-Hydroxybutanoyl-CoA hydro-lyase, EC 4.2.1.55, 4.2.1.-, 4.2.1.17
   (S)-3-Hydroxybutyryl-CoA => H2O + Crotonyl-CoA  (cytosol)
   Genes: Bifidobacterium_longum.CDS.804

4. myristoyl-CoA hydrolase, EC 3.1.2.2
   H2O + Myristoyl-CoA => CoA + H+ + Myristic acid  (cytosol)
   Genes: Bifidobacterium_longum.CDS.1481

Genes: Bifidobacterium_longum.CDS.325, Bifidobacterium_longum.CDS.324, Bifidobacterium_longum.CDS.804, Bifidobacterium_longum.CDS.1274, Bifidobacterium_longum.CDS.1481

Subsystem: Fatty Acid Degradation